# Cardiolipin Biosynthesis CL(a-13:0/a-17:0/i-21:0/i-12:0)[rac] (SMP0366532)

Organism: Homo sapiens
Category: Metabolite Pathway / Metabolic

## Description
Cardiolipin (CL) is an important component of the inner mitochondrial membrane where it constitutes about 20% of the total lipid composition. It is essential for the optimal function of numerous enzymes that are involved in mitochondrial energy metabolism (Wikipedia). Cardiolipin biosynthesis occurs mainly in the mitochondria, but there also exists an alternative synthesis route for CDP-diacylglycerol that takes place in the endoplasmic reticulum. This second route may supplement this pathway. All membrane-localized enzymes are coloured dark green in the image. First, dihydroxyacetone phosphate (or glycerone phosphate) from glycolysis is used by the cytosolic enzyme glycerol-3-phosphate dehydrogenase [NAD(+)] to synthesize sn-glycerol 3-phosphate. Second, the mitochondrial outer membrane enzyme glycerol-3-phosphate acyltransferase esterifies an acyl-group to the sn-1 position of sn-glycerol 3-phosphate to form 1-acyl-sn-glycerol 3-phosphate (lysophosphatidic acid or LPA). Third, the enzyme 1-acyl-sn-glycerol-3-phosphate acyltransferase converts LPA into phosphatidic acid (PA or 1,2-diacyl-sn-glycerol 3-phosphate) by esterifying an acyl-group to the sn-2 position of the glycerol backbone. PA is then transferred to the inner mitochondrial membrane to continue cardiolipin synthesis. Fourth, magnesium-dependent phosphatidate cytidylyltransferase catalyzes the conversion of PA into CDP-diacylglycerol. Fifth, CDP-diacylglycerol--glycerol-3-phosphate 3-phosphatidyltransferase synthesizes phosphatidylglycerophosphate (PGP). Sixth, phosphatidylglycerophosphatase and protein-tyrosine phosphatase dephosphorylates PGP to form phosphatidylglycerol (PG). Last, cardiolipin synthase catalyzes the synthesis of cardiolipin by transferring a phosphatidyl group from a second CDP-diacylglycerol to PG. It requires a divalent metal cation cofactor.

## Reactions among these elements
1. Dihydroxyacetone phosphate + NADH => Glycerol 3-phosphate + NAD; catalyst: Glycerol-3-phosphate dehydrogenase [NAD(+)], cytoplasmic (GPD1)
2. Anteisotridecanoyl-CoA + Glycerol 3-phosphate => Coenzyme A + LysoPA(a-13:0/0:0); catalyst: Glycerol-3-phosphate acyltransferase (GPAM)
3. LysoPA(a-13:0/0:0) + Anteisoheptadecanoyl-CoA => PA(a-13:0/a-17:0) + Coenzyme A; catalyst: 1-Acyl-sn-glycerol-3-phosphate acyltransferase epsilon (AGPAT5)
4. Cytidine triphosphate + PA(a-13:0/a-17:0) => Pyrophosphate + CDP-DG(a-13:0/a-17:0); catalyst: Phosphatidate cytidylyltransferase 2 (CDS2)
5. CDP-DG(a-13:0/a-17:0) + Glycerol 3-phosphate => PGP(a-13:0/a-17:0) + Cytidine monophosphate; catalyst: CDP-diacylglycerol--glycerol-3-phosphate 3-phosphatidyltransferase, mitochondrial (PGS1)

## Proteins
Glycerol-3-phosphate dehydrogenase [NAD(+)], cytoplasmic (GPD1, P21695); 1-Acyl-sn-glycerol-3-phosphate acyltransferase epsilon (AGPAT5, Q9NUQ2); Phosphatidate cytidylyltransferase 2 (CDS2, O95674); CDP-diacylglycerol--glycerol-3-phosphate 3-phosphatidyltransferase, mitochondrial (PGS1, Q32NB8); Phosphatidylglycerophosphatase and protein-tyrosine phosphatase 1 (PTPMT1, Q8WUK0); Cardiolipin synthase (CRLS1, Q9UJA2); Glycerol-3-phosphate acyltransferase

## Genes in the diagram
GPAM

## Metabolites
Anteisoheptadecanoyl-CoA; Anteisotridecanoyl-CoA; CDP-DG(a-13:0/a-17:0); CDP-DG(i-21:0/i-12:0); Coenzyme A; Cytidine monophosphate; Cytidine triphosphate; Dihydroxyacetone phosphate; Glycerol 3-phosphate; Hydrogen Ion; LysoPA(a-13:0/0:0); NAD; NADH; PA(a-13:0/a-17:0); PG(16:0/16:0); PGP(a-13:0/a-17:0); Phosphate; Pyrophosphate; Water

## References
PMID 16678169, PMID 21173190, PMID 22409430, PMID 16460752, PMID 24549054, PMID 7772607, PMID 14702039, PMID 17974005